One subsystem of 820.0 (lanl/friendlyNets), a genome-scale metabolic model of Bacteroides uniformis: 7 reactions and 6 genes.
The model file names no subsystems; reactions are grouped by the subsystem or pathway that their identifiers have in BiGG, VMH, KEGG or MetaCyc, so a group may be only a fragment of its pathway.

1. UDP-N-acetylmuramoyl-L-alanyl-D-glutamyl-L-lysine:alanyl-D-alanine, EC 6.3.2.10
   UDP-N-acetylmuramoyl-L-alanyl-gamma-D-glutamyl-L-lysine + ATP + Ala-Ala → ADP + Phosphate + H+ + UDPMurAc(oyl-L-Ala-D-gamma-Glu-L-Lys-D-Ala-D-Ala)  (cytosol)
   Genes: WP_005835226.1 or WP_005834715.1

2. UDPMurAc(oyl-L-Ala-D-gamma-Glu-L-Lys-D-Ala-D-Ala):undecaprenyl-phosphate phospho-N-acetylmuramoyl-pentapeptide-transferase, EC 2.7.8.13
   Undecaprenylphosphate + UDPMurAc(oyl-L-Ala-D-gamma-Glu-L-Lys-D-Ala-D-Ala) ⇌ MurAc(oyl-L-Ala-D-gamma-Glu-L-Lys-D-Ala-D-Ala)-diphospho- undecaprenol + UMP  (cytosol)
   Genes: mraY

3. UDP-N-acetylmuramoyl-L-alanyl-gamma-D-glutamyl-meso-2,6-diaminopimeloyl-D-alanyl-D-alanine:undecaprenyl-phosphate phospho-N-acetylmuramoyl-pentapeptide-transferase, EC 2.7.8.13
   UDP-N-acetylmuramoyl-L-alanyl-D-glutamyl-6-carboxy-L-lysyl-D-alanyl- D-alanine + Undecaprenylphosphate ⇌ UMP + Undecaprenyl-diphospho-N-acetylmuramoyl-L-alanyl-D-glutamyl-meso-2-6-diaminopimeloyl-D-alanyl-D-alanine  (cytosol)
   Genes: mraY

4. UDP-N-acetyl-D-glucosamine:undecaprenyl-diphospho-N-acetylmuramoyl-L-alanyl-gamma-D-glutamyl-meso-2,6-diaminopimeloyl-D-alanyl-D-alanine 4-beta-N-acetylglucosaminlytransferase, EC 2.4.1.227
   UDP-N-acetylglucosamine + Undecaprenyl-diphospho-N-acetylmuramoyl-L-alanyl-D-glutamyl-meso-2-6-diaminopimeloyl-D-alanyl-D-alanine ⇌ UDP + Undecaprenyl-diphospho-N-acetylmuramoyl--N-acetylglucosamine-L-ala-D-glu-meso-2-6-diaminopimeloyl-D-ala-D-ala  (cytosol)
   Genes: WP_118274582.1

5. UDP-N-acetyl-D-glucosamine:N-acetyl-alpha-D-muramyl(oyl-L-Ala-gamma-D-Glu-L-Lys-D-Ala-D-Ala)-diphosphoundecaprenol 4-beta-N-acetylglucosaminlytransferase, EC 2.4.1.227
   UDP-N-acetylglucosamine + MurAc(oyl-L-Ala-D-gamma-Glu-L-Lys-D-Ala-D-Ala)-diphospho- undecaprenol ⇌ UDP + Undecaprenyl-diphospho-N-acetylmuramoyl-(N-acetylglucosamine)-L-alanyl-gamma-D-glutamyl-L-lysyl-D-alanyl-D-alanine  (cytosol)
   Genes: WP_118274582.1

6. Undecaprenyl-diphospho-N-acetylmuramoyl-(N-acetylglucosamine)-L-alanyl-gamma-D-glutamyl-L-lysyl-D-alanyl-D-alanine:ammonia ligase (ADP-forming), EC 6.3.5.-
   Undecaprenyl-diphospho-N-acetylmuramoyl-(N-acetylglucosamine)-L-alanyl-gamma-D-glutamyl-L-lysyl-D-alanyl-D-alanine + ATP + NH3 → Undecaprenyl-diphospho-N-acetylmuramoyl-(N-acetylglucosamine)-L-alanyl-D-isoglutaminyl-L-lysyl-D-alanyl-D-alanine + ADP + Phosphate + H+  (cytosol)
   Genes: WP_005832480.1

7. Undecaprenyl-diphosphate phosphohydrolase, EC 3.6.1.27
   Bactoprenyl diphosphate + H2O → Phosphate + 2 H+ + Undecaprenylphosphate  (cytosol)
   Genes: WP_005834001.1

Subsystem: Peptidoglycan biosynthesis